ROS detoxification in an organism or community that the file does not name
Subsystem of Leaf61 (apachecolab/GEM-Generation-Pipeline), a genome-scale metabolic model of an organism or community that the file does not name. It holds 4 reactions and 15 genes.

reaction | equation | compartment | EC | gene rule | PMID
CAT: Catalase | 2 Hydrogen peroxide → 2 H_2O + O_2 | cytosol | 1.11.1.21, 1.11.1.6 | WP_056139563.1 or WP_056141154.1 or WP_056147566.1 or WP_229205157.1 | -
CATpp: Catalase  periplasm | 2 Hydrogen peroxide → 2 H_2O + O_2 | periplasm | - | WP_056143268.1 or WP_056147411.1 | -
SPODM: Superoxide dismutase | 2 H+ + 2 Superoxide anion → Hydrogen peroxide + O_2 | cytosol | 1.15.1.1 | WP_040377593.1 or WP_056138992.1 or WP_056146464.1 | -
THIORDXi: Hydrogen peroxide reductase (thioredoxin) | Hydrogen peroxide + Reduced thioredoxin → 2 H_2O + Oxidized thioredoxin | cytosol | 1.11.1.15, 1.11.1.16 | WP_019923242.1 or WP_056137670.1 or WP_056137750.1 or WP_056143065.1 or (WP_019923242.1 and WP_056137750.1) or (WP_019923242.1 and WP_056141879.1) or (WP_019923242.1 and WP_056143065.1) or (WP_056137750.1 and WP_056141879.1) or (WP_056141879.1 and WP_200931076.1) | -

Genes: WP_056139563.1, WP_056141154.1, WP_056147566.1, WP_229205157.1, WP_056143268.1, WP_056147411.1, WP_040377593.1, WP_056138992.1, WP_056146464.1, WP_019923242.1, WP_056137670.1, WP_056137750.1, WP_056143065.1, WP_056141879.1, WP_200931076.1